Starch and sucrose metabolism in Saccharomyces cerevisiae S288C
Subsystem of The Consensus Genome-Scale Metabolic Model of Yeast (hongzhonglu/digital_cell_course), a genome-scale metabolic model of Saccharomyces cerevisiae S288C. It holds 8 reactions and 20 genes.

1. 1,3-beta-glucan synthase (r_0005), EC 2.4.1.34
   UDP-D-glucose [cytoplasm] => (1->3)-beta-D-glucan [cell envelope] + H+ [cytoplasm] + UDP [cytoplasm]
   Genes: (RHO1 [YPR165W] and FKS1 [YLR342W]) or (RHO1 [YPR165W] and GSC2 [YGR032W]) or (RHO1 [YPR165W] and FKS3 [YMR306W])
   Evidence: PMID 7649185
   Note: MetaNetX ID curated (PR #220)

2. 1,6-beta-glucan synthase (r_0006)
   UDP-D-glucose [cytoplasm] => (1->6)-beta-D-glucan [cell envelope] + H+ [cytoplasm] + UDP [cytoplasm]
   Genes: SKN1 [YGR143W] or KRE6 [YPR159W]
   Evidence: PMID 8321211

3. alpha,alpha-trehalose-phosphate synthase (UDP-forming) (r_0195), EC 2.4.1.15, 3.1.3.12
   D-glucose 6-phosphate + UDP-D-glucose => alpha,alpha-trehalose 6-phosphate + H+ + UDP  (cytoplasm)
   Genes: (TPS1 [YBR126C] and TPS2 [YDR074W] and TSL1 [YML100W]) or (TPS1 [YBR126C] and TPS2 [YDR074W] and TPS3 [YMR261C])
   Evidence: PMID 21623372
   Note: MetaNetX ID curated (PR #220)

4. trehalose-phosphatase (r_1051), EC 2.4.1.15, 3.1.3.12
   alpha,alpha-trehalose 6-phosphate + H2O => phosphate + trehalose  (cytoplasm)
   Genes: (TPS1 [YBR126C] and TPS2 [YDR074W] and TSL1 [YML100W]) or (TPS1 [YBR126C] and TPS2 [YDR074W] and TPS3 [YMR261C])
   Evidence: PMID 21623372

5. alpha,alpha-trehalase (r_0194), EC 3.2.1.28
   H2O + trehalose => 2 D-glucose  (cytoplasm)
   Genes: NTH1 [YDR001C]
   Evidence: PMID 8764988

6. exo-1,3-beta-glucan glucohydrase (r_0370), EC 3.2.1.58, 3.2.1.6
   (1->3)-beta-D-glucan + H2O => D-glucose  (extracellular)
   Genes: EXG2 [YDR261C] or BGL2 [YGR282C] or EXG1 [YLR300W] or DSE4 [YNR067C] or SPR1 [YOR190W]
   Evidence: PMID 8458852

7. glycogen (starch) synthase (r_0510), EC 2.4.1.11, 2.4.1.186
   UDP-D-glucose => glycogen + H+ + UDP  (cytoplasm)
   Genes: (GSY1 [YFR015C] and GLG2 [YJL137C]) or (GSY1 [YFR015C] and GLG1 [YKR058W]) or (GLG2 [YJL137C] and GSY2 [YLR258W]) or (GLG1 [YKR058W] and GSY2 [YLR258W])
   Evidence: PMID 8900126
   Note: MetaNetX ID curated (PR #220) | model.S(610,399) curated (PR #222)

8. alpha-glucosidase (r_4378), EC 3.2.1.20
   H2O + 6-O-alpha-D-glucopyranosyl-D-fructofuranose => D-fructose + D-glucose  (cytoplasm)
   Note: added after the Biolog update (PR #149); sabiork:11700;6-O-alpha-D-glucopyranosyl-D-fructofuranose_C Source